Biosynthesis of unsaturated fatty acids in Vibrio cholerae serotype O1 (strain MJ-1236)
Subsystem of Path2Models BMID000000140745, a genome-scale metabolic model of Vibrio cholerae serotype O1 (strain MJ-1236). It holds 9 reactions and 11 genes.
The model assigns no subsystems; reactions are grouped by the KEGG pathway of their KEGG reaction, so a group may be only a fragment of its pathway. Arrows are two-way because the pipeline did not curate directions.

- H2O + (2E)-Octadecenoyl-[acp] ⇌ 3-Hydroxyoctadecanoyl-[acp] in the intracellular. R07764 (EC 4.2.1.134), encoded by VCD_002092. KEGG R07764.
- H(+) + 3-Oxostearoyl-[acp] + NADPH ⇌ 3-Hydroxyoctadecanoyl-[acp] + NADP(+) in the intracellular. R07763 (EC 1.1.1.100), encoded by VCD_002346. KEGG R07763.
- H(+) + 3-oxooctadecanoyl-CoA(4-) + NADPH ⇌ 3-hydroxyoctadecanoyl-CoA(4-) + NADP(+) in the intracellular. R07759 (EC 1.1.1.-, 1.1.1.211, 1.1.1.330), encoded by VCD_002346. KEGG R07759.
- CO(2) + 3-Oxostearoyl-[acp] + holo-[acyl-carrier protein] ⇌ carboxyacetyl-[acyl-carrier protein] + palmitoyl-[acyl-carrier protein] in the intracellular. R07762 (EC 2.3.1.179, 2.3.1.199, 2.3.1.41), encoded by VCD_002348 or VCD_002260. KEGG R07762.
- H2O + (2E,6Z,9Z,12Z,15Z,18Z)-Tetracosahexa-2,6,9,12,15,18-enoyl-CoA ⇌ (6Z,9Z,12Z,15Z,18Z)-3-Hydroxytetracosapenta-6,9,12,15,18-enoyl-CoA in the intracellular. R07951 (EC 4.2.1.-), encoded by VCD_001454 or VCD_003295. KEGG R07951.
- H2O + palmitoyl-CoA ⇌ H(+) + palmitate + CoA in the intracellular. Palmitoyl-CoA hydrolase (EC 3.1.2.2, 3.1.2.22), encoded by VCD_002677 or VCD_003279 or VCD_000539 or VCD_001872 or VCD_002383. KEGG R01274.
- H2O + stearoyl-CoA(4-) ⇌ H(+) + CoA + stearate in the intracellular. Stearoyl-CoA hydrolase (EC 3.1.2.2, 3.1.2.20), encoded by VCD_003279 or VCD_000539. KEGG R08174.
- H2O + oleoyl-CoA(4-) ⇌ H(+) + CoA + oleate in the intracellular. Oleoyl-CoA hydrolase (EC 3.1.2.-, 3.1.2.2, 3.1.2.20), encoded by VCD_003279 or VCD_000539. KEGG R08176.
- H2O + (2E,6Z,9Z,12Z,15Z,18Z,21Z)-Tetracosahepta-2,6,9,12,15,18,21-enoyl- CoA ⇌ (6Z,9Z,12Z,15Z,18Z,21Z)-3-Hydroxytetracosahexa-6,9,12,15,18,21- enoyl-CoA in the intracellular. R07935 (EC 4.2.1.-, 4.2.1.74), encoded by VCD_001454 or VCD_003295. KEGG R07935.